One subsystem of S1SBMLmodel (csiharath/Mitocore_Calpainopathy), a genome-scale metabolic model of Homo sapiens: 7 reactions and 10 genes.

- NADP + Ethanol → H + NADPH + Acetaldehyde in the cytosol. ALCD2yf Ethanol + NADP+ --> Acetaldehyde + NADPH + H+ (EC 1.1.1.2), encoded by AKR1A1.
- NAD + Ethanol ⇌ H + NADH + Acetaldehyde in the cytosol. ALCD2if Ethanol + NAD+ --> Acetaldehyde + NADH + H+ (EC 1.1.1.1), encoded by ADH1C and ADH5.
- Acetaldehyde [mitochondrion] ⇌ Acetaldehyde [cytosol]. ACALDtm Acetaldehyde diffusion into mitochondrion, encoded by N/A.
- H2O + NAD + Acetaldehyde → 2 H + NADH + Acetate in the cytosol. ALDD2x Acetaldehyde + NAD+ + H2O --> Acetate + NADH + H+ (EC 1.2.1.3), encoded by ALDH7A1 or ALDH9A1.
- ATP + CoA + Acetate → Acetyl-CoA + AMP + Diphosphate in the cytosol. ACS ATP + Acetate + CoA --> AMP + Diphosphate + Acetyl-CoA (EC 6.2.1.1), encoded by ACSS2.
- H2O + NAD + Acetaldehyde → 2 H + NADH + Acetate in the mitochondrion. ALDD2xm Acetaldehyde + NAD+ + H2O --> Acetate + NADH + H+ (EC 1.2.1.3), encoded by ALDH1B1 or ALDH3A2 or ALDH7A1 or ALDH9A1.
- ATP + CoA + Acetate ⇌ Acetyl-CoA + AMP + Diphosphate in the mitochondrion. ACSm ATP + Acetate + CoA --> AMP + Diphosphate + Acetyl-CoA (EC 6.2.1.1), encoded by ACSS1.

Genes: AKR1A1, ADH1C, ADH5, N/A, ALDH1B1, ALDH3A2, ALDH7A1, ALDH9A1, ACSS1, ACSS2

Subsystem: Alcohol metabolism